# Cardiolipin Biosynthesis CL(18:2(9Z,12Z)/18:2(9Z,12Z)/20:4(5Z,8Z,11Z,14Z)/18:0) (SMP0094884, PW095905)

Organism: Rattus norvegicus
Category: Metabolic

## Description
Cardiolipin (CL) is an important component of the inner mitochondrial membrane where it constitutes about 20% of the total lipid composition. It is essential for the optimal function of numerous enzymes that are involved in mitochondrial energy metabolism (Wikipedia). Cardiolipin biosynthesis occurs mainly in the mitochondria, but there also exists an alternative synthesis route for CDP-diacylglycerol that takes place in the endoplasmic reticulum. This second route may supplement this pathway. All membrane-localized enzymes are coloured dark green in the image. First, dihydroxyacetone phosphate (or glycerone phosphate) from glycolysis is used by the cytosolic enzyme glycerol-3-phosphate dehydrogenase [NAD(+)] to synthesize sn-glycerol 3-phosphate. Second, the mitochondrial outer membrane enzyme glycerol-3-phosphate acyltransferase esterifies an acyl-group to the sn-1 position of sn-glycerol 3-phosphate to form 1-acyl-sn-glycerol 3-phosphate (lysophosphatidic acid or LPA). Third, the enzyme 1-acyl-sn-glycerol-3-phosphate acyltransferase converts LPA into phosphatidic acid (PA or 1,2-diacyl-sn-glycerol 3-phosphate) by esterifying an acyl-group to the sn-2 position of the glycerol backbone. PA is then transferred to the inner mitochondrial membrane to continue cardiolipin synthesis. Fourth, magnesium-dependent phosphatidate cytidylyltransferase catalyzes the conversion of PA into CDP-diacylglycerol. Fifth, CDP-diacylglycerol--glycerol-3-phosphate 3-phosphatidyltransferase synthesizes phosphatidylglycerophosphate (PGP). Sixth, phosphatidylglycerophosphatase and protein-tyrosine phosphatase dephosphorylates PGP to form phosphatidylglycerol (PG). Last, cardiolipin synthase catalyzes the synthesis of cardiolipin by transferring a phosphatidyl group from a second CDP-diacylglycerol to PG. It requires a divalent metal cation cofactor.

## Proteins
Phosphatidate cytidylyltransferase (Cds2, G3V8W2); Phosphatidylglycerophosphatase and protein-tyrosine phosphatase 1 (Ptpmt1, G3V7B6); CDP-diacylglycerol--glycerol-3-phosphate 3-phosphatidyltransferase (Pgs1, D4A5W8); Cardiolipin synthase (CMP-forming) (Crls1, Q5U2V5); Glycerol-3-phosphate dehydrogenase [NAD(+)] (Gpd1l, D3ZAP9); Glycerol-3-phosphate acyltransferase 2, mitochondrial (Gpat2, D3ZI76); 1-acylglycerol-3-phosphate O-acyltransferase 1

## Metabolites
CDP-DG(18:2(9Z,12Z)/18:2(9Z,12Z)); CDP-DG(20:4(5Z,8Z,11Z,14Z)/18:0); CL(18:2(9Z,12Z)/18:2(9Z,12Z)/20:4(5Z,8Z,11Z,14Z)/18:0); Coenzyme A; Cytidine monophosphate; Cytidine triphosphate; Dihydroxyacetone phosphate; Glycerol 3-phosphate; Hydrogen Ion; LPA(18:2(9Z,12Z)/0:0); Linoleoyl-CoA; NAD; NADH; PA(18:2(9Z,12Z)/18:2(9Z,12Z)); PG(18:2(9Z,12Z)/18:2(9Z,12Z)); PGP(18:2(9Z,12Z)/18:2(9Z,12Z)); Phosphate; Pyrophosphate; Water

## Reactions and transport
1. NADH + Dihydroxyacetone phosphate + Hydrogen Ion => NAD + Glycerol 3-phosphate; catalyst: Glycerol-3-phosphate dehydrogenase [NAD(+)], cytoplasmic (Gpd1l)
2. Linoleoyl-CoA + Glycerol 3-phosphate => Coenzyme A + LPA(18:2(9Z,12Z)/0:0); catalyst: Glycerol-3-phosphate acyltransferase 2, mitochondrial (Gpat2)
3. Linoleoyl-CoA + LPA(18:2(9Z,12Z)/0:0) => Coenzyme A + PA(18:2(9Z,12Z)/18:2(9Z,12Z)); catalyst: 1-acylglycerol-3-phosphate O-acyltransferase 1
4. Transport: PA(18:2(9Z,12Z)/18:2(9Z,12Z)) [Mitochondrial Outer Membrane] => PA(18:2(9Z,12Z)/18:2(9Z,12Z)) [Mitochondrial Inner Membrane]
5. Cytidine triphosphate + PA(18:2(9Z,12Z)/18:2(9Z,12Z)) => CDP-DG(18:2(9Z,12Z)/18:2(9Z,12Z)) + Pyrophosphate; catalyst: Phosphatidate cytidylyltransferase (Cds2); EC 2.7.7.41
6. CDP-DG(18:2(9Z,12Z)/18:2(9Z,12Z)) + Glycerol 3-phosphate => Cytidine monophosphate + PGP(18:2(9Z,12Z)/18:2(9Z,12Z)); catalyst: CDP-diacylglycerol--glycerol-3-phosphate 3-phosphatidyltransferase (Pgs1); EC 2.7.8.5
7. Water + PGP(18:2(9Z,12Z)/18:2(9Z,12Z)) => Phosphate + PG(18:2(9Z,12Z)/18:2(9Z,12Z)); catalyst: Phosphatidylglycerophosphatase and protein-tyrosine phosphatase 1 (Ptpmt1)
8. CDP-DG(20:4(5Z,8Z,11Z,14Z)/18:0) + PG(18:2(9Z,12Z)/18:2(9Z,12Z)) => Cytidine monophosphate + CL(18:2(9Z,12Z)/18:2(9Z,12Z)/20:4(5Z,8Z,11Z,14Z)/18:0); catalyst: Cardiolipin synthase (CMP-forming) (Crls1)

## Linked pathways
Glycolysis via Dihydroxyacetone phosphate